iB21_1397 (pascalaldo/bigg_models_data): 4 hydroxyphenylacetate catabolism
Organism: an organism or community that the file does not name
8 reactions and 8 genes.
The model file names no subsystems; reactions are grouped by the subsystem or pathway that their identifiers have in BiGG, VMH, KEGG or MetaCyc, so a group may be only a fragment of its pathway.

1. 4 hydroxyphenylacetate 3 monooxygenase nadh (HPA3MO), EC 1.14.14.9
   4-Hydroxyphenylacetate + H+ + NADH + O2 -> 3-4-Dihydroxyphenylacetate + H2O + NAD+  (cytosol)
   Genes: B21_04187 or B21_04188

2. 3 4 dihydroxyphenylacetate 2 3 dioxygenase (DHPDO), EC 1.13.11.15
   3-4-Dihydroxyphenylacetate + O2 -> 2-Hydroxy-5-carboxymethylmuconate-Semialdehyde + H+  (cytosol)
   Genes: B21_04194

3. 4 carboxy 2 hydroxymuconate 6 semialdehyde dehydrogenase (CMCMSAD), EC 1.1.1.312, 1.2.1.60
   2-Hydroxy-5-carboxymethylmuconate-Semialdehyde + H2O + NAD+ -> 5-Carboxymethyl-2-hydroxymuconate + 2 H+ + NADH  (cytosol)
   Genes: B21_04195

4. 5 carboxymethyl 2 hydroxymuconate delta isomerase (CMHMI), EC 5.3.3.10
   5-Carboxymethyl-2-hydroxymuconate -> 5-Carboxy-2-oxohept-3-enedioate  (cytosol)
   Genes: B21_04193

5. 5 carboxy 2 oxohept 3 enedioate decarboxylation (OPTCCL)
   5-Carboxy-2-oxohept-3-enedioate + H+ -> 2-Hydroxyhepta-2-4-dienedioate + CO2  (cytosol)
   Genes: B21_04196

6. 2hh24dd hydratase (2HH24DDH)
   2-Hydroxyhepta-2-4-dienedioate + H2O -> 4-Hydroxy-2-ketopimelate  (cytosol)
   Genes: B21_04192

7. 4h2kpi Lyase (4H2KPILY), EC 4.1.2.52
   4-Hydroxy-2-ketopimelate -> Pyruvate + Succinic semialdehyde  (cytosol)
   Genes: B21_04191

8. 4 hydroxyphenylacetate 3 monooxygenase FADH2 (4HOXPACMOF), EC 1.14.14.9
   4-Hydroxyphenylacetate + FADH2 + O2 -> 3-4-Dihydroxyphenylacetate + FAD + H2O  (cytosol)
   Genes: B21_04188